585528.19 (emmamglass/bacterialvaginosis_interactions): D-Glutamine and D-glutamate metabolism
Organism: Gardnerella vaginalis ATCC 14018 = JCM 11026
3 reactions and 4 genes.
The model file names no subsystems; reactions are grouped by the subsystem or pathway that their identifiers have in BiGG, VMH, KEGG or MetaCyc, so a group may be only a fragment of its pathway.
The model names genes by KEGG entries, such as gvg:HMPREF0421_20475. These are probably homologs, not this organism's own genes.

reaction | equation | compartment | EC | gene rule | PMID
UDP-N-acetylmuramate:L-alanine ligase (ADP-forming) | UDP-MurNAc + ATP + L-Alanine → ADP + Phosphate + H+ + UDP-N-acetylmuramoyl-L-alanine | cytosol | 6.3.2.8 | gvg:HMPREF0421_20475 | -
UDP-N-acetylmuramoyl-L-alanine:D-glutamate ligase(ADP-forming) | UDP-N-acetylmuramoyl-L-alanine + D-Glutamate + ATP → UDP-N-acetylmuramoyl-L-alanyl-D-glutamate + ADP + Phosphate + H+ | cytosol | 6.3.2.9 | gvg:HMPREF0421_20472 or teh:GKE56_06805 | -
Glutamate Racemase | L-Glutamate ⇌ D-Glutamate | cytosol | 5.1.1.3 | gvg:HMPREF0421_20490 | -

Genes: gvg:HMPREF0421_20472, teh:GKE56_06805, gvg:HMPREF0421_20475, gvg:HMPREF0421_20490